Reactions with no subsystem in Aspergillus fumigatus (part 1 of 7)
Subsystem of Model Exported from COBRA Toolbox (Chao-NNU/Pan-genome-sacle-metabolic-model-of-Aspergillus), a genome-scale metabolic model of Aspergillus fumigatus. It holds 1224 reactions and 545 genes.

- 2 hydrogen peroxide → 2 water + dioxygen in the cytosol. hydrogen-peroxide:hydrogen-peroxide oxidoreductase (1.11.1.6|1.11.1.21), encoded by KAK9651578.1.
- L-cysteine zwitterion + dioxygen → 3-sulfino-L-alanine(1-) + H+ in the cytosol. L-Cysteine:oxygen oxidoreductase (1.13.11.20), encoded by KAK9658362.1 or KAK9643404.1.
- 3-sulfino-L-alanine(1-) + 2-oxoglutarate → 3-sulfinopyruvate + L-glutamate in the cytosol. 3-sulfino-L-alanine:2-oxoglutarate aminotransferase (2.6.1.1), encoded by KAK9650710.1 or KAK9645395.1 or KAK9648020.1.
- 3-sulfinopyruvate + water → H+ + pyruvate + sulfite in the cytosol. (3.13.1) (EC 3.13.1.-), no gene assigned.
- (S)-lactate + NAD(1-) ⇌ H+ + NADH(2-) + pyruvate in the cytosol. (S)-Lactate:NAD+ oxidoreductase (1.1.1.27), encoded by KAK9658325.1.
- 2-Methylbutanal + H+ + NADH(2-) ⇌ 2-methylbutan-1-ol + NAD(1-) in the cytosol. primary alcohol:NAD+ oxidoreductase (1.1.1.1), encoded by KAK9643535.1 or KAK9653621.1.
- 2-methylpropanal + H+ + NADH(2-) ⇌ isobutanol + NAD(1-) in the cytosol. primary alcohol:NAD+ oxidoreductase (1.1.1.1), encoded by KAK9643535.1 or KAK9653621.1.
- choline + NAD(1-) ⇌ betaine aldehyde + H+ + NADH(2-) in the cytosol. choline dehydrogenase (1.1.1.1), encoded by KAK9643535.1 or KAK9653621.1.
- betaine aldehyde + H+ + NADPH(4-) → choline + NADP(3-) in the cytosol. choline dehydrogenase (1.1.1.1), encoded by KAK9643535.1 or KAK9653621.1.
- ATP(4-) + choline → ADP(3-) + choline phosphate(1-) + H+ in the cytosol. ATP:choline phosphotransferase (2.7.1.32), encoded by KAK9655105.1.
- ADP(3-) + reduced thioredoxin → dADP(3-) + water + oxidized thioredoxin in the cytosol. 2'-Deoxyadenosine 5'-diphosphate:oxidized-thioredoxin 2'-oxidoreductase (1.17.4.1), encoded by KAK9648367.1.
- dADP(3-) + H+ + phosphonatoenolpyruvate → dATP(4-) + pyruvate in the cytosol. dATP:pyruvate 2-O-phosphotransferase (2.7.1.40), encoded by KAK9651299.1.
- dATP(4-) + alpha-D-glucose → dADP(3-) + alpha-D-glucose 6-phosphate(2-) + H+ in the cytosol. dATP:D-glucose 6-phosphotransferase (2.7.1.1), encoded by KAK9643501.1.
- ATP(4-) + dADP(3-) ⇌ ADP(3-) + dATP(4-) in the cytosol. ATP:dADP phosphotransferase (2.7.4.6), encoded by KAK9659366.1.
- adenosine + ATP(4-) ⇌ ADP(3-) + AMP(2-) + H+ in the cytosol. ATP:adenosine 5'-phosphotransferase (2.7.1.20|2.7.1.74), encoded by KAK9659167.1.
- ADP(3-) + H+ + phosphonatoenolpyruvate → ATP(4-) + pyruvate in the cytosol. ATP:pyruvate 2-O-phosphotransferase (2.7.1.40), encoded by KAK9651299.1.
- L-2-aminoadipate(1-) + ATP(4-) + H+ + NADPH(4-) → L-2-aminoadipate 6-semialdehyde + AMP(2-) + NADP(3-) + diphosphate(3-) in the cytosol. (S)-2-amino-6-oxohexanoate:NADP+ oxidoreductase (ATP-forming) (1.2.1.95), encoded by KAK9650782.1.
- L-2-aminoadipate 6-semialdehyde + L-glutamate + H+ + NADPH(4-) → water + NADP(3-) + L-saccharopinate in the cytosol. N6-(L-1.3-Dicarboxypropyl)-L-lysine:NADP+ oxidoreductase (1.5.1.10), encoded by KAK9650794.1.
- glycolaldehyde + H+ + NADPH(4-) ⇌ ethylene glycol + NADP(3-) in the cytosol. ethylene glycol dehydrogenase (1.1.1.2), encoded by KAK9646090.1 or KAK9642995.1 or KAK9657457.1.
- S-(hydroxymethyl)glutathione(1-) + NADP(3-) ⇌ S-formylglutathionate(1-) + H+ + NADPH(4-) in the cytosol. S-(hydroxymethyl)glutathione:NADP+ oxidoreductase (1.1.1.284), encoded by KAK9653621.1.
- 2-Methylbutanal + H+ + NADPH(4-) → 2-methylbutan-1-ol + NADP(3-) in the cytosol. primary alcohol:NAD+ oxidoreductase (1.1.1.1), encoded by KAK9643535.1 or KAK9653621.1.
- (S)-malate + NADP(3-) → carbon dioxide + NADPH(4-) + pyruvate in the cytosol. (S)-Malate:NADP+ oxidoreductase(oxaloacetate-decarboxylating) (1.1.1.40) (EC 1.1.1.38), encoded by KAK9654237.1.
- 2-methylpropanal + H+ + NADPH(4-) → isobutanol + NADP(3-) in the cytosol. alcohol dehydrogenase (isobutanol) (1.1.1.1), encoded by KAK9643535.1 or KAK9653621.1.
- 6-phosphonatooxy-D-gluconate + NADP(3-) → carbon dioxide + NADPH(4-) + D-ribulose 5-phosphate in the cytosol. 6-phospho-D-gluconate:NADP+ 2-oxidoreductase (decarboxylating) (1.1.1.44|1.1.1.351), encoded by KAK9651158.1.
- 3-oxo-decanoyl-[acp] + H+ + NADPH(4-) → (R)-3-hydroxy-decanoyl-[acp] + NADP(3-) in the cytosol. 3-oxoacyl-[acyl-carrier-protein] reductase (1.1.1.100), encoded by KAK9657600.1.
- (R)-3-hydroxy-decanoyl-[acp] + 2 H+ → (2E)-decenoyl-[acp] + water in the cytosol. enoyl-CoA hydratase (4.2.1.-|2.3.1.-), no gene assigned.
- (2E)-decenoyl-[acp] + NADPH(4-) → decanoyl-[acp] + H+ + NADP(3-) in the cytosol. enoyl-[acyl-carrier-protein] reductase (NADPH) (1.3.1.10|1.3.1.39|1.3.1.104), no gene assigned.
- coenzyme A(4-) + decanoyl-[acp] ⇌ holo-[acp] + decanoyl-CoA in the cytosol. [acyl-carrier-protein] S-acyltransferase (2.3.1.38|2.3.1.39) (EC 2.3.1.85, 2.3.1.86, 2.3.1.-), encoded by KAK9658156.1.
- holo-[acp] + acetyl-CoA(4-) ⇌ acetyl-[acp] + coenzyme A(4-) + H+ in the cytosol. [acyl-carrier-protein] S-acetyltransferase (2.3.1.38) (EC 2.3.1.85, 2.3.1.86, 2.3.1.-), encoded by KAK9658156.1.
- acetyl-[acp] + H+ + malonyl-[acp] → holo-[acp] + acetoacetyl-[acp] + carbon dioxide in the cytosol. fatty-acyl-CoA synthase (2.3.1.41|2.3.1.85|2.3.1.86|2.3.1.179|2.3.1.-), encoded by KAK9658156.1.
- butyryl-[acp] + coenzyme A(4-) ⇌ holo-[acp] + butyryl-CoA(4-) in the cytosol. [acyl-carrier-protein] S-acyltransferase (3.1.38|2.3.1.85|2.3.1.86|2.3.1.-) (EC 2.3.1.38), encoded by KAK9658156.1.
- coenzyme A(4-) + dodecanoyl-[acp] ⇌ holo-[acp] + dodecanoyl-CoA in the cytosol. [acyl-carrier-protein] S-acyltransferase (2.3.1.38|2.3.1.39) (EC 2.3.1.85, 2.3.1.86, 2.3.1.-), encoded by KAK9658156.1.
- coenzyme A(4-) + palmitoyl-[acp] ⇌ holo-[acp] + palmitoyl-CoA(4-) in the cytosol. [acyl-carrier-protein] S-acyltransferase (2.3.1.38|2.3.1.39) (EC 2.3.1.85, 2.3.1.86, 2.3.1.-), encoded by KAK9658156.1.
- coenzyme A(4-) + hexanoyl-[acp] ⇌ holo-[acp] + hexanoyl-CoA(4-) in the cytosol. [acyl-carrier-protein] S-acyltransferase (2.3.1.38|2.3.1.39) (EC 2.3.1.85, 2.3.1.86, 2.3.1.-), encoded by KAK9658156.1.
- coenzyme A(4-) + octanoyl-[acp] ⇌ holo-[acp] + octanoyl-CoA(4-) in the cytosol. [acyl-carrier-protein] S-acyltransferase (2.3.1.38|2.3.1.39) (EC 2.3.1.85, 2.3.1.86, 2.3.1.-), encoded by KAK9658156.1.
- coenzyme A(4-) + stearoyl-[acp] ⇌ holo-[acp] + stearoyl-CoA(4-) in the cytosol. [acyl-carrier-protein] S-acyltransferase (2.3.1.38|2.3.1.39) (EC 2.3.1.85, 2.3.1.86, 2.3.1.-), encoded by KAK9658156.1.
- coenzyme A(4-) + tetradecanoyl-[acp] ⇌ holo-[acp] + myristoyl-CoA(4-) in the cytosol. [acyl-carrier-protein] S-acyltransferase (2.3.1.38|2.3.1.39) (EC 2.3.1.85, 2.3.1.86, 2.3.1.-), encoded by KAK9658156.1.
- holo-[acp] + malonyl-CoA(5-) ⇌ coenzyme A(4-) + malonyl-[acp] in the cytosol. Malonyl-CoA:[acyl-carrier-protein] S-malonyltransferase (2.3.1.39|2.3.1.85|2.3.1.86|2.3.1.-), encoded by KAK9648285.1.
- coenzyme A(4-) + phosphatidylethanolamine zwitterion → 1-acyl-sn-glycero-3-phosphoethanolamine + acyl-CoA + 2 H+ in the cytosol. Acyl-CoA:1-acyl-sn-glycero-3-phosphoethanolamine O-acyltransferase (2.3.1.23), encoded by KAK9651474.1.
- 1-acyl-sn-glycero-3-phosphoethanolamine + water → fatty acid + sn-glycero-3-phosphoethanolamine zwitterion in the cytosol. 1-Acyl-sn-glycero-3-phosphoethanolamine aldehydohydrolase (3.1.1.5), encoded by KAK9648081.1.
- fatty acid → 0.5665 (9Z)-hexadecenoate + 0.2503 (9Z)-oleate + 0.1533 palmitate + 0.0184 stearate + 0.0115 tetradecanoate in the cytosol. artificial, no gene assigned.
- (9Z)-hexadecenoate + ATP(4-) + coenzyme A(4-) → (9Z)-palmitoleoyl-CoA + AMP(2-) + diphosphate(3-) in the cytosol. long-chain-fatty-acid---CoA ligase (6.2.1.3), encoded by KAK9647996.1 or KAK9659282.1.
- (9Z)-palmitoleoyl-CoA + water → (9Z)-hexadecenoate + coenzyme A(4-) + H+ in the cytosol. palmitoyl-CoA hydrolase (3.1.2.2|3.1.2.20), encoded by KAK9655023.1.
- acyl-CoA + cholesterol + 2 H+ ⇌ cholesterol ester + coenzyme A(4-) in the cytosol. Acyl-CoA:cholesterol O-acyltransferase (2.3.1.26), encoded by KAK9643356.1.
- cholesterol ester + water → cholesterol + fatty acid in the cytosol. cholesterol ester acylhydrolase (3.1.1.13), encoded by KAK9650518.1.
- acetyl-CoA(4-) + L-homoserine zwitterion ⇌ O-acetyl-L-homoserine zwitterion + coenzyme A(4-) in the cytosol. Acetyl-CoA:L-homoserine O-acetyltransferase (2.3.1.31), encoded by KAK9658947.1.
- O-acetyl-L-homoserine zwitterion + L-cysteine zwitterion → acetate + L-cystathionine dizwitterion + H+ in the cytosol. O-Acetyl-L-homoserine succinate-lyase (adding cysteine) (2.5.1.48), encoded by KAK9658126.1.
- acetate + myristoyl-CoA(4-) ⇌ acetyl-CoA(4-) + tetradecanoate in the cytosol. acetyl-CoA transferase (2.8.3.-)_1_1_1_1_1_1_1_1_1_1_0_0_0_0_1_0_0_0_0_1_0_0_0_0_1, no gene assigned.
- acetyl-CoA(4-) + L-lysinium → N(6)-acetyl-L-lysine + coenzyme A(4-) + H+ in the cytosol. (2.3.1.-), no gene assigned.
- N(6)-acetyl-L-lysine + water ⇌ acetate + L-lysinium in the cytosol. lysyl oxidase (3.5.1.98), encoded by KAK9648225.1.
- acetate + ATP(4-) + coenzyme A(4-) → acetyl-CoA(4-) + AMP(2-) + diphosphate(3-) in the cytosol. Acetate:CoA ligase (AMP-forming) (6.2.1.1), encoded by KAK9650768.1.
- acetyl-CoA(4-) + alpha-D-glucosamine 6-phosphate ⇌ N-acetyl-D-glucosamine 6-phosphate + coenzyme A(4-) + H+ in the cytosol. acetyl-CoA:D-glucosamine-6-phosphate N-acetyltransferase (2.3.1.4), encoded by KAK9651727.1.
- N-acetyl-D-glucosamine 6-phosphate + water → acetate + alpha-D-glucosamine 6-phosphate in the cytosol. N-Acetyl-D-glucosamine-6-phosphate amidohydrolase (3.5.1.25), encoded by KAK9646018.1.
- alpha-D-glucosamine 6-phosphate + water → beta-D-fructofuranose 6-phosphate(2-) + ammonium in the cytosol. D-glucosamine-6-phosphate aminohydrolase (ketol isomerizing) (3.5.99.6), encoded by KAK9646021.1.
- D-erythrose 4-phosphate(2-) + D-xylulose 5-phosphate ⇌ beta-D-fructofuranose 6-phosphate(2-) + D-glyceraldehyde 3-phosphate(2-) in the cytosol. D-Fructose 6-phosphate:D-glyceraldehyde-3-phosphate glycolaldehyde transferase (2.2.1.1), encoded by KAK9654853.1.
- D-glyceraldehyde 3-phosphate(2-) + sedoheptulose 7-phosphate(2-) ⇌ D-erythrose 4-phosphate(2-) + beta-D-fructofuranose 6-phosphate(2-) in the cytosol. sedoheptulose-7-phosphate:D-glyceraldehyde-3-phosphate glyceronetransferase (2.2.1.2), encoded by KAK9658881.1.
- D-erythrose 4-phosphate(2-) + water + phosphonatoenolpyruvate → 2-dehydro-3-deoxy-D-arabino-heptonate 7-phosphate + hydrogenphosphate in the cytosol. Phosphoenolpyruvate:D-erythrose-4-phosphate C-(1-carboxyvinyl)transferase (phosphate hydrolysing. 2-carboxy-2-oxoethyl-forming) (2.5.1.54), encoded by KAK9650550.1 or KAK9654621.1.
- 2-dehydro-3-deoxy-D-arabino-heptonate 7-phosphate → 3-dehydroquinate + hydrogenphosphate in the cytosol. 2-Dehydro-3-deoxy-D-arabino-heptonate 7-phosphate phosphate-lyase (cyclyzing) (4.2.3.4), encoded by KAK9654877.1.
- NAD(1-) + (-)-quinate ⇌ 3-dehydroquinate + H+ + NADH(2-) in the cytosol. L-quinate:NAD+ 3-oxidoreductase (1.1.1.24|1.1.1.282), encoded by KAK9654650.1.
- 3-dehydroquinate → 3-dehydroshikimate + water in the cytosol. 3-Dehydroquinate hydro-lyase (4.2.1.10), encoded by KAK9654877.1.
- 3-dehydroshikimate + 2 H+ + NADPH(4-) → NADP(3-) + shikimate in the cytosol. Shikimate:NADP+ 3-oxidoreductase (1.1.1.25|1.1.1.282), encoded by KAK9654877.1.
- alpha-D-glucose 6-phosphate(2-) + NADP(3-) → 6-O-phosphonato-D-glucono-1,5-lactone(2-) + H+ + NADPH(4-) in the cytosol. D-glucose-6-phosphate:NADP+ 1-oxoreductase (1.1.1.49|1.1.1.363), encoded by KAK9657806.1.
- 6-O-phosphonato-D-glucono-1,5-lactone(2-) + water → 6-phosphonatooxy-D-gluconate + H+ in the cytosol. 6-Phospho-D-glucono-1.5-lactone lactonohydrolase (3.1.1.31), encoded by KAK9645508.1.
- 6-phosphonatooxy-D-gluconate + NAD(1-) → carbon dioxide + NADH(2-) + D-ribulose 5-phosphate in the cytosol. 6-phospho-D-gluconate:NAD+ 2-oxidoreductase (decarboxylating) (1.1.1.343), encoded by KAK9651158.1.
- acetaldehyde + H+ + NADH(2-) ⇌ ethanol + NAD(1-) in the cytosol. ethanol:NAD+ oxidoreductase (1.1.1.1|1.1.1.71), encoded by KAK9643535.1 or KAK9653621.1.
- water + IMP(2-) + NAD(1-) → H+ + NADH(2-) + 5'-xanthylate(2-) in the cytosol. IMP:NAD+ oxidoreductase (1.1.1.205), encoded by KAK9653880.1.
- D-fructose + H+ + NADH(2-) → NAD(1-) + D-sorbitol in the cytosol. D-Glucitol:NAD+ 2-oxidoreductase (1.1.1.14|1.1.1.15), encoded by KAK9654943.1 or KAK9641500.1 or KAK9655121.1 or KAK9654590.1.
- water + L-histidinol(1+) + 2 NAD(1-) → 3 H+ + L-histidine zwitterion + 2 NADH(2-) in the cytosol. L-histidinol:NAD+ oxidoreductase (1.1.1.23), encoded by KAK9654960.1.
- ATP(4-) + L-histidine zwitterion + TRNA(His) → AMP(2-) + His-tRNA(His) + diphosphate(3-) in the cytosol. L-Histidine:tRNA(His) ligase (AMP-forming) (6.1.1.21), encoded by KAK9650944.1.
- AMP(2-) + ATP(4-) → 2 ADP(3-) in the cytosol. ATP:AMP phosphotransferase (2.7.4.3), encoded by KAK9645465.1 or KAK9643205.1.
- 3-phosphonato-D-glyceroyl phosphate(4-) + ADP(3-) ⇌ 3-phosphonato-D-glycerate(3-) + ATP(4-) in the cytosol. ATP:3-phospho-D-glycerate 1-phosphotransferase (2.7.2.3), encoded by KAK9654516.1.
- 3-phosphonato-D-glycerate(3-) + NAD(1-) → 3-phosphonatooxypyruvate(3-) + H+ + NADH(2-) in the cytosol. 3-Phospho-D-glycerate:NAD+ 2-oxidoreductase (1.1.1.95), encoded by KAK9653970.1.
- 3-phosphonatooxypyruvate(3-) + L-glutamate → 2-oxoglutarate + O-phosphonato-L-serine in the cytosol. 3-Phosphoserine:2-oxoglutarate aminotransferase (2.6.1.52), encoded by KAK9651463.1.
- (R)-2-hydroxyglutarate + NAD(1-) ⇌ 2-oxoglutarate + H+ + NADH(2-) in the cytosol. (R)-2-hydroxyglutarate:NAD+ 2-oxidireductase (1.1.1.399), encoded by KAK9653970.1.
- 2-oxoglutarate + (S)-malate ⇌ (R)-2-hydroxyglutarate + oxaloacetate(2-) in the cytosol. For malate/oxaloacetate (1.1.99.40), encoded by KAK9659497.1.
- 2-oxoglutarate + (R)-lactate ⇌ (R)-2-hydroxyglutarate + pyruvate in the cytosol. (R)-2-hydroxyglutarate:pyruvate oxidoreductase [(R)-lactate-forming] (1.1.99.40), encoded by KAK9659497.1.
- pyruvate + L-serine zwitterion ⇌ L-alanine zwitterion + 3-hydroxypyruvate in the cytosol. L-Serine:pyruvate aminotransferase (2.6.1.51), encoded by KAK9654432.1.
- L-alanine zwitterion + H+ + pimeloyl-CoA(5-) → 8-amino-7-oxononanoic acid zwitterion + carbon dioxide + coenzyme A(4-) in the cytosol. 8-amino-7-oxononanoate synthase (2.3.1.47), encoded by KAK9657189.1.
- 8-amino-7-oxononanoic acid zwitterion + S-adenosyl-L-methionine zwitterion + H+ ⇌ S-adenosyl-4-methylthio-2-oxobutanoate + 7,8-diaminononanoate cation in the cytosol. S-Adenosyl-L-methionine:8-amino-7-oxononanoate aminotransferase (2.6.1.62), encoded by KAK9651604.1.
- ATP(4-) + carbon dioxide + 7,8-diaminononanoate cation → ADP(3-) + dethiobiotin(1-) + 3 H+ + hydrogenphosphate in the cytosol. 7.8-Diaminononanoate:carbon-dioxide cyclo-ligase (6.3.3.3), encoded by KAK9651604.1.
- ATP(4-) + dUMP(2-) ⇌ ADP(3-) + dUDP(3-) in the cytosol. ATP:dUMP phosphotransferase (2.7.4.4|2.7.4.9), encoded by KAK9659369.1.
- ATP(4-) + GDP(3-) ⇌ ADP(3-) + GTP(4-) in the cytosol. ATP:GDP phosphotransferase (2.7.4.6), encoded by KAK9659366.1.
- ATP(4-) + UDP(3-) ⇌ ADP(3-) + UTP(4-) in the cytosol. ATP:UDP phosphotransferase (2.7.4.6), encoded by KAK9659366.1.
- ATP(4-) + CDP(3-) ⇌ ADP(3-) + CTP(4-) in the cytosol. ATP:CDP phosphotransferase (2.7.4.6), encoded by KAK9659366.1.
- ATP(4-) + dTDP(3-) ⇌ ADP(3-) + dTTP(4-) in the cytosol. ATP:dTDP phosphotransferase (2.7.4.6), encoded by KAK9659366.1.
- ATP(4-) + dGDP(3-) ⇌ ADP(3-) + dGTP(4-) in the cytosol. ATP:dGDP phosphotransferase (2.7.4.6), encoded by KAK9659366.1.
- ATP(4-) + dUDP(3-) ⇌ ADP(3-) + dUTP(4-) in the cytosol. ATP:dUDP phosphotransferase (2.7.4.6), encoded by KAK9659366.1.
- ATP(4-) + dCDP(3-) ⇌ ADP(3-) + dCTP(4-) in the cytosol. ATP:dCDP phosphotransferase (2.7.4.6), encoded by KAK9659366.1.
- ATP(4-) + IDP(3-) ⇌ ADP(3-) + ITP(4-) in the cytosol. ATP:IDP phosphotransferase (2.7.4.6), encoded by KAK9659366.1.
- ATP(4-) + dTMP(2-) ⇌ ADP(3-) + dTDP(3-) in the cytosol. ATP:dTMP phosphotransferase (2.7.4.9|2.7.4.12), encoded by KAK9659369.1.
- ADP(3-) + water → AMP(2-) + H+ + hydrogenphosphate in the cytosol. ADP phosphohydrolase (3.6.1.5), encoded by KAK9658711.1.
- AMP(2-) + water → adenosine + hydrogenphosphate in the cytosol. 5'-nucleotidase (EC 3.1.3.5, 3.1.3.99), encoded by KAK9648081.1.
- adenosine + hydrogenphosphate ⇌ adenine + alpha-D-ribose 1-phosphate(2-) in the cytosol. purine-nucleoside phosphorylase (2.4.2.1), encoded by KAK9651428.1.
- adenine + 5-O-phosphonato-alpha-D-ribofuranosyl diphosphate(5-) → AMP(2-) + diphosphate(3-) in the cytosol. AMP:diphosphate phospho-D-ribosyltransferase (2.4.2.7|2.4.2.8), encoded by KAK9642957.1.
- AMP(2-) + water + H+ → IMP(2-) + ammonium in the cytosol. AMP aminohydrolase (3.5.4.6|3.5.4.17), encoded by KAK9646045.1.
- water + IMP(2-) → inosine + hydrogenphosphate in the cytosol. inosine 5'-monophosphate phosphohydrolase (3.1.3.5) (EC 3.1.3.99), encoded by KAK9648081.1.
- 5-formamido-1-(5-phospho-D-ribosyl)imidazole-4-carboxamide(2-) ⇌ water + IMP(2-) in the cytosol. IMP 1,2-hydrolase (decyclizing) (2.1.2.3|3.5.4.10), encoded by KAK9648471.1.
- L-aspartate + GTP(4-) + IMP(2-) → N(6)-(1,2-dicarboxylatoethyl)-AMP(4-) + GDP(3-) + 2 H+ + hydrogenphosphate in the cytosol. IMP:L-aspartate ligase (GDP-forming) (6.3.4.4), encoded by KAK9655055.1 or KAK9655056.1.
- N(6)-(1,2-dicarboxylatoethyl)-AMP(4-) ⇌ AMP(2-) + fumarate(2-) in the cytosol. N6-(1.2-dicarboxyethyl)AMP AMP-lyase (fumarate-forming) (4.3.2.2), encoded by KAK9647810.1.
- (S)-dihydroorotate + fumarate(2-) → orotate + succinate(2-) in the cytosol. (S)-dihydroorotate:quinone oxidoreductase (1.3.98.1), encoded by KAK9647896.1.
- orotate + 5-O-phosphonato-alpha-D-ribofuranosyl diphosphate(5-) ⇌ orotidine 5'-phosphate(3-) + diphosphate(3-) in the cytosol. Orotidine-5'-phosphate:diphosphate phospho-D-ribosyl-transferase (2.4.2.10), encoded by KAK9654243.1.
- H+ + orotidine 5'-phosphate(3-) → carbon dioxide + UMP(2-) in the cytosol. orotidine-5'-phosphate carboxy-lyase (UMP-forming) (4.1.1.23), encoded by KAK9654243.1.
- dUTP(4-) + uridine ⇌ dUDP(3-) + H+ + UMP(2-) in the cytosol. dUTP:uridine 5'-phosphotransferase (2.7.1.48), encoded by KAK9654064.1.
- ATP(4-) + UMP(2-) → ADP(3-) + UDP(3-) in the cytosol. UMP/CMP kinase (2.7.4.14|2.7.4.4), encoded by KAK9659349.1.
- reduced thioredoxin + UDP(3-) → dUDP(3-) + water + oxidized thioredoxin in the cytosol. 2'-Deoxyuridine 5'-diphosphate:oxidized-thioredoxin 2'-oxidoreductase (1.17.4.1), encoded by KAK9648367.1.
- H+ + NADPH(4-) + oxidized thioredoxin → NADP(3-) + reduced thioredoxin in the cytosol. NADPH:oxidized-thioredoxin oxidoreductase (1.8.1.9), encoded by KAK9650950.1.
- 5,7,24(28)-ergostatrienol + H+ + NADPH(4-) + dioxygen ⇌ ergosta-5,7,22,24(28)-tetraen-3beta-ol + 2 water + NADP(3-) in the cytosol. ergosta-5,7,24(28)-trien-3beta-ol,NADPH:oxygen oxidoreductase (22,23-dehydrogenating) (1.14.19.41), encoded by KAK9645412.1.
- ergosta-5,7,22,24(28)-tetraen-3beta-ol + H+ + NADPH(4-) → ergosterol + NADP(3-) in the cytosol. ergosterol:NADP+ Delta24(24(1))-oxidoreductase (1.3.1.71), encoded by KAK9643242.1.
- acyl-CoA + ergosterol + 2 H+ → coenzyme A(4-) + ergosterol ester in the cytosol. sterol O-acyltransferase (2.3.1.26), encoded by KAK9643356.1.
- acetyl-CoA(4-) + L-carnitine ⇌ O-acetyl-L-carnitine + coenzyme A(4-) in the cytosol. Acetyl-CoA:carnitine O-acetyltransferase (2.3.1.7), encoded by KAK9654728.1.
- 2 acetyl-CoA(4-) ⇌ acetoacetyl-CoA(4-) + coenzyme A(4-) in the cytosol. acetyl-CoA:acetyl-CoA C-acetyltransferase (2.3.1.9), encoded by KAK9648821.1.
- acetoacetyl-CoA(4-) + acetyl-CoA(4-) + water → (S)-3-hydroxy-3-methylglutaryl-CoA + coenzyme A(4-) + H+ in the cytosol. acetyl-CoA:acetoacetyl-CoA C-acetyltransferase (thioester-hydrolysing. carboxymethyl-forming) (2.3.3.10), encoded by KAK9657587.1.
- (S)-3-hydroxy-3-methylglutaryl-CoA + 2 H+ + 2 NADPH(4-) → coenzyme A(4-) + (R)-mevalonate + 2 NADP(3-) in the cytosol. (R)-Mevalonate:NADP+ oxidoreductase (CoA acylating) (1.1.1.34), encoded by KAK9653888.1.
- ATP(4-) + citrate(3-) + coenzyme A(4-) → acetyl-CoA(4-) + ADP(3-) + oxaloacetate(2-) + hydrogenphosphate in the cytosol. acetyl-CoA:oxaloacetate C-acetyltransferase [(pro-S)-carboxymethyl-forming. ADP-phosphorylating] (2.3.3.8), encoded by KAK9648909.1.
- 3-methyl-2-oxobutanoate + acetyl-CoA(4-) + water → 3-carboxy-3-hydroxy-4-methylpentanoate + coenzyme A(4-) in the cytosol. acetyl-CoA:3-methyl-2-oxobutanoate C-acetyltransferase (thioester-hydrolysing. carboxymethyl-forming);3-Carboxy-3-hydroxy-4-methylpentanoate 3-methyl-2-oxobutanoate-lyase (CoA-acetylating) (2.3.3.13), encoded by KAK9655006.1.
- 3-carboxy-3-hydroxy-4-methylpentanoate ⇌ 2-isopropylmaleate(2-) + water + H+ in the cytosol. 2-Isopropylmalate hydro-lyase (4.2.1.33), encoded by KAK9647872.1.
- 2-isopropylmaleate(2-) + water ⇌ 3-carboxy-2-hydroxy-4-methylpentanoate in the cytosol. (2R,3S)-3-isopropylmalate hydro-lyase (2-isopropylmaleate-forming) (4.2.1.33), encoded by KAK9647872.1.
- 3-carboxy-2-hydroxy-4-methylpentanoate + NAD(1-) → 3-carboxy-4-methyl-2-oxopentanoate + H+ + NADH(2-) in the cytosol. (2R,3S)-3-isopropylmalate:NAD+ oxidoreductase (1.1.1.85), encoded by KAK9655088.1 or KAK9648619.1.
- 3-carboxy-4-methyl-2-oxopentanoate + H+ → 4-methyl-2-oxopentanoate + carbon dioxide in the cytosol. spontaneous, no gene assigned.
- 4-methyl-2-oxopentanoate + L-glutamate ⇌ 2-oxoglutarate + L-leucine zwitterion in the cytosol. L-Leucine:2-oxoglutarate aminotransferase (2.6.1.6|2.6.1.42|2.6.1.67), encoded by KAK9645631.1 or KAK9648321.1 or KAK9647950.1.
- 2-oxoglutarate + L-glutamine zwitterion + H+ + NADH(2-) → 2 L-glutamate + NAD(1-) in the cytosol. L-glutamate:NAD+ oxidoreductase (transaminating) (1.4.1.14), encoded by KAK9643218.1.
- L-glutamate + water + NAD(1-) → 2-oxoglutarate + H+ + NADH(2-) + ammonium in the cytosol. L-glutamate:NAD+ oxidoreductase (deaminating) (1.4.1.2|1.4.1.3), encoded by KAK9654121.1 or KAK9654122.1.
- 2-oxoglutarate + H+ + NADPH(4-) + ammonium → L-glutamate + water + NADP(3-) in the cytosol. L-glutamate:NADP+ oxidoreductase (deaminating) (1.4.1.3|1.4.1.4|1.4.1.13), encoded by KAK9648363.1.
- L-glutamate + oxaloacetate(2-) ⇌ 2-oxoglutarate + L-aspartate in the cytosol. L-Aspartate:2-oxoglutarate aminotransferase (2.6.1.1), encoded by KAK9650710.1 or KAK9645395.1 or KAK9648020.1.
- acetyl-CoA(4-) + 2-oxoglutarate + water → coenzyme A(4-) + H+ + (2R)-homocitrate(3-) in the cytosol. acetyl-CoA:2-oxoglutarate C-acetyltransferase (thioester-hydrolysing. carboxymethyl forming) (2.3.3.14), encoded by KAK9650715.1.
- ATP(4-) + coenzyme A(4-) + pimelate(2-) → AMP(2-) + pimeloyl-CoA(5-) + diphosphate(3-) in the cytosol. 6-Carboxyhyxanoate:CoA ligase (AMP-forming) (6.2.1.14), no gene assigned.
- ATP(4-) + H+ + sulfate ⇌ 5'-adenylyl sulfate(2-) + diphosphate(3-) in the cytosol. ATP:sulfate adenylyltransferase (2.7.7.4), encoded by KAK9658023.1.
- 5'-adenylyl sulfate(2-) + ATP(4-) → ADP(3-) + H+ + 3'-phosphonato-5'-adenylyl sulfate(4-) in the cytosol. ATP:adenylylsulfate 3'-phosphotransferase (2.7.1.25), encoded by KAK9654567.1.
- 3'-phosphonato-5'-adenylyl sulfate(4-) + reduced thioredoxin → 2 H+ + adenosine 3',5'-bismonophosphate(4-) + sulfite + oxidized thioredoxin in the cytosol. adenosine 3'.5'-bisphosphate.sulfite:oxidized-thioredoxin oxidoreductase (3'-phosphoadenosine-5'-phosphosulfate -forming) (1.8.4.8), encoded by KAK9658022.1.
- water + adenosine 3',5'-bismonophosphate(4-) → AMP(2-) + hydrogenphosphate in the cytosol. adenosine-3'.5'-bisphosphate 3'-phosphohydrolase (3.1.3.7), encoded by KAK9648214.1 or KAK9651123.1.
- 5 H+ + 3 NADPH(4-) + sulfite → 3 water + hydrogen sulfide + 3 NADP(3-) in the cytosol. hydrogen-sulfide:NADP+ oxidoreductase (1.8.1.2), encoded by KAK9645087.1.
- O-acetyl-L-homoserine zwitterion + hydrogen sulfide → acetate + H+ + L-homocysteine zwitterion in the cytosol. O-acetyl-L-homoserine:hydrogen sulfide S-(3-amino-3-carboxypropyl)transferase (2.5.1.49), encoded by KAK9659286.1.
- S-adenosyl-L-methionine zwitterion + L-homocysteine zwitterion → S-adenosyl-L-homocysteine zwitterion + 2 H+ + L-methionine zwitterion in the cytosol. S-Adenosyl-L-methionine:L-homocysteine S-methyltransferase (2.1.1.10), encoded by KAK9659566.1.
- S-adenosyl-L-methionine zwitterion + phosphatidyl-N-methylethanolamine ⇌ S-adenosyl-L-homocysteine zwitterion + 2 H+ + phosphatidyl-N,N-dimethylethanolamine in the cytosol. S-adenosyl-L-methionine:phosphatidyl-N-methylethanolamine N-methyltransferase (2.1.1.16|2.1.1.71), encoded by KAK9654389.1.
- S-adenosyl-L-methionine zwitterion + phosphatidyl-N,N-dimethylethanolamine ⇌ S-adenosyl-L-homocysteine zwitterion + H+ + 1,2-diacyl-sn-glycero-3-phosphocholine in the cytosol. S-adenosyl-L-methionine:phosphatidyl-N-dimethylethanolamine N-methyltransferase (2.1.1.16|2.1.1.71), encoded by KAK9654389.1.
- S-adenosyl-L-methionine zwitterion + phosphatidylethanolamine zwitterion ⇌ S-adenosyl-L-homocysteine zwitterion + 2 H+ + phosphatidyl-N-methylethanolamine in the cytosol. S-adenosyl-L-methionine:phosphatidylethanolamine N-methyltransferase (2.1.1.17), encoded by KAK9645129.1.
- S-adenosyl-L-methionine zwitterion + Catechol ⇌ S-adenosyl-L-homocysteine zwitterion + guaiacol + 2 H+ in the cytosol. S-adenosyl-L-methionine:catechol O-methyltransferase (2.1.1.6), encoded by KAK9659103.1 or KAK9653528.1.
- S-adenosyl-L-homocysteine zwitterion + water + H+ ⇌ adenosine + L-homocysteine zwitterion in the cytosol. S-Adenosyl-L-homocysteine hydrolase (3.3.1.1), encoded by KAK9654496.1 or KAK9654495.1.
- adenosine + water + H+ → inosine + ammonium in the cytosol. Adenosine aminohydrolase (3.5.4.4), encoded by KAK9657150.1 or KAK9648664.1.
- L-methionine zwitterion + (6S)-5,6,7,8-tetrahydrofolate ⇌ 5-methyltetrahydrofolate(2-) + L-homocysteine zwitterion in the cytosol. 5-Methyltetrahydrofolate:L-homocysteine S-methyltransferase (2.1.1.13), no gene assigned.
- 5-methyltetrahydrofolate(2-) + NAD(1-) ⇌ H+ + (6R)-5,10-methylenetetrahydrofolate(2-) + NADH(2-) in the cytosol. 5-methyltetrahydrofolate:NAD+ oxidoreductase (1.5.1.20), encoded by KAK9659367.1.
- (6R)-5,10-methylenetetrahydrofolate(2-) + NAD(1-) ⇌ (6R)-5,10-methenyltetrahydrofolate + NADH(2-) in the cytosol. 5.10-methylenetetrahydrofolate:NAD+ oxidoreductase (1.5.1.15), encoded by KAK9645890.1.
- N(1)-(5-phospho-D-ribosyl)glycinamide(1-) + water + (6R)-5,10-methenyltetrahydrofolate ⇌ N(2)-formyl-N(1)-(5-phospho-D-ribosyl)glycinamide(2-) + 2 H+ + (6S)-5,6,7,8-tetrahydrofolate in the cytosol. (2.1.2.2), encoded by KAK9647910.1.
- ATP(4-) + N(2)-formyl-N(1)-(5-phospho-D-ribosyl)glycinamide(2-) + L-glutamine zwitterion + water → ADP(3-) + 2-formamido-N(1)-(5-phospho-D-ribosyl)acetamidine + L-glutamate + hydrogenphosphate in the cytosol. 5'-Phosphoribosylformylglycinamide:L-glutamine amido-ligase (ADP-forming) (6.3.5.3), encoded by KAK9659441.1.
- ATP(4-) + 2-formamido-N(1)-(5-phospho-D-ribosyl)acetamidine → ADP(3-) + 5-amino-1-(5-phosphonato-D-ribosyl)imidazol-3-ium + 2 H+ + hydrogenphosphate in the cytosol. phosphoribosylformylglycinamidine cyclo-ligase (6.3.3.1), encoded by KAK9643459.1.
- 5-amino-1-(5-phosphonato-D-ribosyl)imidazol-3-ium + carbon dioxide ⇌ 5-amino-1-(5-phosphonato-D-ribosyl)imidazolium-4-carboxylate(2-) + H+ in the cytosol. phosphoribosylaminoimidazole carboxylase (4.1.1.21), encoded by KAK9650912.1.
- 5-amino-1-(5-phosphonato-D-ribosyl)imidazolium-4-carboxylate(2-) + L-aspartate + ATP(4-) → (S)-2-[5-Amino-1-(5-phospho-D-ribosyl)imidazole-4-carboxamido]succinate + ADP(3-) + 2 H+ + hydrogenphosphate in the cytosol. 1-(5-Phosphoribosyl)-5-amino-4-carboxyimidazole:L-aspartate ligase (ADP-forming) (6.3.2.6), encoded by KAK9658057.1.
- (S)-2-[5-Amino-1-(5-phospho-D-ribosyl)imidazole-4-carboxamido]succinate ⇌ 5-amino-1-(5-phospho-D-ribosyl)imidazole-4-carboxamide(2-) + fumarate(2-) in the cytosol. 1-(5'-Phosphoribosyl)-5-amino-4-(N-succinocarboxamide)-imidazole AMP-lyase (4.3.2.2), encoded by KAK9647810.1.
- 10-formyltetrahydrofolate(2-) + 5-amino-1-(5-phospho-D-ribosyl)imidazole-4-carboxamide(2-) ⇌ 5-formamido-1-(5-phospho-D-ribosyl)imidazole-4-carboxamide(2-) + (6S)-5,6,7,8-tetrahydrofolate in the cytosol. 10-Formyltetrahydrofolate:5'-phosphoribosyl-5-amino-4-imidazolecarboxamide formyltransferase (2.1.2.3), encoded by KAK9648471.1.
- L-serine zwitterion + (6S)-5,6,7,8-tetrahydrofolate ⇌ glycine zwitterion + water + (6R)-5,10-methylenetetrahydrofolate(2-) in the cytosol. 5.10-Methylenetetrahydrofolate:glycine hydroxymethyltransferase (2.1.2.1), encoded by KAK9654202.1.
- L-cysteine zwitterion + glycine zwitterion + NAD(1-) → ADP-5-ethyl-4-methylthiazole-2-carboxylate(3-) + dehydroalanine + 3 water + 2 H+ + nicotinamide in the cytosol. NAD+:glycine ADP-D-ribosyltransferase (dehydroalanine-producing) (2.4.2.60), no gene assigned.
- ADP-5-ethyl-4-methylthiazole-2-carboxylate(3-) + water → 2-(2-carboxy-4-methylthiazol-5-yl)ethyl phosphate + AMP(2-) + 2 H+ in the cytosol. nudix hydrolase, no gene assigned.
- 2-(2-carboxy-4-methylthiazol-5-yl)ethyl phosphate + 4-amino-2-methyl-5-diphosphonatooxymethylpyrimidine(3-) + 2 H+ → carbon dioxide + diphosphate(3-) + thiamine(+) monophosphate(2-) in the cytosol. 2-methyl-4-amino-5-hydroxymethylpyrimidine-diphosphate:2-(2-carboxy-4-methylthiazol-5-yl)ethyl phosphate 2-methyl-4-aminopyrimidine-5-methenyltransferase (2.5.1.3), encoded by KAK9654300.1.
- water + thiamine(+) monophosphate(2-) → hydrogenphosphate + thiamine(1+) in the cytosol. thiamin monophosphate phosphohydrolase (3.1.3.1|3.1.3.2|3.1.3.100), encoded by KAK9651160.1 or KAK9659327.1.
- ATP(4-) + thiamine(1+) → AMP(2-) + H+ + thiamine(+) diphosphate(3-) in the cytosol. ATP:thiamine diphosphotransferase (2.7.6.2), encoded by KAK9643726.1 or KAK9658699.1.
- ATP(4-) + thiamine(+) diphosphate(3-) → ADP(3-) + thiamine(+) triphosphate(4-) in the cytosol. ATP:thiamine-diphosphate phosphotransferase (2.7.4.15|2.7.6.2), encoded by KAK9643726.1 or KAK9658699.1.
- 0.253 (1->3)-beta-D-glucan 1 g [cytosol] + 0.048 ash 1 g [cytosol] + 60 ATP(4-) [cytosol] + 0.0001 biotinate [cytosol] + 0.01 chitin 1 g [cytosol] + 0.0001 coenzyme A(4-) [cytosol] + 0.005 DNA 1 g [cytosol] + 0.0001 ferricytochrome c [cytosol] + 0.0001 ferrocytochrome c [cytosol] + 0.1 glycogen 1 g [cytosol] + 60 water [cytosol] + 0.07 mannan 1 g [cytosol] + 0.04 phospholipid 1 g [cytosol] + 0.4 protein [cytosol] + 0.0001 ubiquinone-6 [mitochondrion] + 0.0001 retinoate [cytosol] + 0.0001 riboflavin(1-) [cytosol] + 0.058 RNA 1 g [cytosol] + 0.001 sterol [endoplasmic reticulum] + 0.0001 (6S)-5,6,7,8-tetrahydrofolate [cytosol] + 0.0001 thiamine(+) triphosphate(4-) [cytosol] + 0.015 Trehalose 1 g [cytosol] → 60 ADP(3-) [cytosol] + biomass 1 gDCW [cytosol] + 60 H+ [cytosol] + 60 hydrogenphosphate [cytosol]. BIOMASS - artificial, no gene assigned.
- water + thiamine(1+) → 4-amino-5-hydroxymethyl-2-methylpyrimidine + 5-(2-hydroxyethyl)-4-methylthiazole + H+ in the cytosol. Thiamin hydrolase (3.5.99.2), encoded by KAK9647920.1.
- 4-amino-5-hydroxymethyl-2-methylpyrimidine + ATP(4-) → 4-amino-2-methyl-5-phosphonatooxymethylpyrimidine(2-) + ADP(3-) + H+ in the cytosol. ATP:4-amino-5-hydroxymethyl-2-methylpyrimidine 5-phosphotransferase (2.7.1.49), encoded by KAK9647920.1.
- 4-amino-2-methyl-5-phosphonatooxymethylpyrimidine(2-) + ATP(4-) → 4-amino-2-methyl-5-diphosphonatooxymethylpyrimidine(3-) + ADP(3-) in the cytosol. ATP:4-amino-2-methyl-5-phosphomethylpyrimidine phosphotransferase (2.7.4.7), encoded by KAK9647920.1.
- 4-amino-2-methyl-5-diphosphonatooxymethylpyrimidine(3-) + 4-methyl-5-(2-phosphonatooxyethyl)thiazole(2-) + H+ → diphosphate(3-) + thiamine(+) monophosphate(2-) in the cytosol. 2-methyl-4-amino-5-hydroxymethylpyrimidine-diphosphate:4-methyl-5-(2-phosphoethyl)-thiazole 2-methyl-4-aminopyridine-5-methenyltransferase (2.5.1.3), encoded by KAK9654300.1.
- 5-(2-hydroxyethyl)-4-methylthiazole + ATP(4-) → 4-methyl-5-(2-phosphonatooxyethyl)thiazole(2-) + ADP(3-) + H+ in the cytosol. ATP:4-methyl-5-(2-hydroxyethyl)-thiazole 2-phosphotransferase (2.7.1.50), encoded by KAK9654300.1.
- L-serine zwitterion ⇌ dehydroalanine + water in the cytosol. L-serine hydro-lyase (4.3.1.17), encoded by KAK9648485.1.
- hydrogenphosphate + N-ribosylnicotinamide ⇌ H+ + nicotinamide + alpha-D-ribose 1-phosphate(2-) in the cytosol. N-Ribosylnicotinamide:orthophosphate ribosyltransferase (2.4.2.1), encoded by KAK9651428.1.
- water + nicotinamide → nicotinate + ammonium in the cytosol. Nicotinamide amidohydrolase (3.5.1.19), encoded by KAK9653895.1.
- H+ + nicotinate + alpha-D-ribose 1-phosphate(2-) ⇌ D-ribosylnicotinate + hydrogenphosphate in the cytosol. Nicotinate D-ribonucleoside:orthophosphate ribosyltransferase (2.4.2.1), encoded by KAK9651428.1.
- ATP(4-) + D-ribosylnicotinate → ADP(3-) + H+ + nicotinate D-ribonucleotide(2-) in the cytosol. ATP:D-ribosylnicotinate 5-phosphotransferase (2.7.1.173), encoded by KAK9650750.1.
- ATP(4-) + H+ + nicotinate D-ribonucleotide(2-) → deamido-NAD(2-) + diphosphate(3-) in the cytosol. ATP:nicotinamide-nucleotide adenylyltransferase (2.7.7.1|2.7.7.18), encoded by KAK9659494.1 or KAK9651142.1 or KAK9648429.1 or KAK9659495.1.
- ATP(4-) + deamido-NAD(2-) + L-glutamine zwitterion + water → AMP(2-) + L-glutamate + H+ + NAD(1-) + diphosphate(3-) in the cytosol. Deamido-NAD+:L-glutamine amido-ligase (AMP-forming) (6.3.5.1), encoded by KAK9659379.1.
- L-glutamate + keto-phenylpyruvate ⇌ 2-oxoglutarate + L-phenylalanine zwitterion in the cytosol. L-Phenylalanine:2-oxoglutarate aminotransferase (2.6.1.1|2.6.1.5|2.6.1.9|2.6.1.57), encoded by KAK9650710.1 or KAK9645395.1 or KAK9648020.1.